One subsystem of Path2Models BMID000000140326, a genome-scale metabolic model of Kosmotoga olearia (strain TBF 19.5.1): 26 reactions and 53 genes.
The model assigns no subsystems; reactions are grouped by the KEGG pathway of their KEGG reaction, so a group may be only a fragment of its pathway. Arrows are two-way because the pipeline did not curate directions.

1. 10-Formyltetrahydrofolate:L-methionyl-tRNA N-formyltransferase, EC 2.1.2.9
   (6S)-5,6,7,8-tetrahydrofolate + N-formylmethionyl-tRNA(fMet) <-> 10-formyltetrahydrofolate(2-) + Met-tRNA(Met)  (intracellular)
   Genes: Kole_0746
   KEGG R03940

2. L-Methionine:tRNAMet ligase (AMP-forming), EC 6.1.1.10
   H(+) + diphosphate(3-) + AMP + Met-tRNA(Met) <-> ATP + L-methionine zwitterion + tRNA(Met)  (intracellular)
   Genes: Kole_0017 or MetaCyc_GHRV_17_MONOMER
   KEGG R03659

3. L-Cysteine:tRNA(Cys) ligase (AMP-forming), EC 6.1.1.16
   H(+) + ATP + L-cysteine zwitterion + tRNA(Cys) <-> diphosphate(3-) + AMP + L-cysteinyl-tRNA(Cys)  (intracellular)
   Genes: Kole_1196 or Kole_1713 or MetaCyc_GHRV_1224_MONOMER or MetaCyc_GHRV_1757_MONOMER
   KEGG R03650

4. L-glutamate:tRNA(Glu) ligase (AMP-forming), EC 6.1.1.17, 6.1.1.24
   ATP + L-glutamate + tRNA(Glu) <-> diphosphate(3-) + AMP + L-glutamyl-tRNA(Glu)  (intracellular)
   Genes: Kole_1950 or Kole_1714 or MetaCyc_GHRV_1758_MONOMER or MetaCyc_GHRV_2001_MONOMER
   KEGG R05578

5. Glu-tRNA(Gln):L-glutamine amido-ligase(ADP-forming), EC 6.3.5.7
   H2O + ATP + L-glutamine zwitterion + L-glutamyl-tRNA(Glu) <-> 2 H(+) + ADP + L-glutamate + Gln-tRNA(Gln) + phosphate  (intracellular)
   Genes: Kole_0325 or Kole_0326 or Kole_1920 or MetaCyc_GHRV_335_MONOMER or MetaCyc_GHRV_1971_MONOMER
   KEGG R03905

6. L-Glutamine:tRNA(Gln) ligase (AMP-forming), EC 6.1.1.18
   H(+) + diphosphate(3-) + AMP + Gln-tRNA(Gln) <-> ATP + L-glutamine zwitterion + tRNA(Gln)  (intracellular)
   KEGG R03652

7. Asp-tRNA(Asn):L-glutamine amido-ligase (ADP-forming), EC 6.3.5.6
   H2O + ATP + L-glutamine zwitterion + L-aspartyl-tRNA(Asn) <-> 2 H(+) + ADP + L-glutamate + Asn-tRNA(Asn) + phosphate  (intracellular)
   Genes: Kole_0325 or Kole_0326 or Kole_1920 or MetaCyc_GHRV_1971_MONOMER
   KEGG R04212

8. L-Asparagine:tRNA(Asn) ligase (AMP-forming), EC 6.1.1.22
   H(+) + diphosphate(3-) + AMP + Asn-tRNA(Asn) <-> L-asparagine zwitterion + ATP + tRNA(Asn)  (intracellular)
   Genes: Kole_0209 or Kole_1826 or MetaCyc_GHRV_218_MONOMER
   KEGG R03648

9. L-Aspartate:tRNAAsp ligase (AMP-forming), EC 6.1.1.-, 6.1.1.23
   ATP + L-aspartate(1-) + tRNA(Asn) <-> diphosphate(3-) + AMP + L-aspartyl-tRNA(Asn)  (intracellular)
   Genes: MetaCyc_GHRV_218_MONOMER
   KEGG R03647

10. L-Aspartate:tRNA(Asp) ligase (AMP-forming), EC 6.1.1.12, 6.1.1.23
   ATP + L-aspartate(1-) + tRNA(Asp) <-> diphosphate(3-) + AMP + L-aspartyl-tRNA(Asn)  (intracellular)
   Genes: Kole_0211 or MetaCyc_GHRV_220_MONOMER
   KEGG R05577

11. L-Isoleucine:tRNA(Ile) ligase (AMP-forming), EC 6.1.1.5
   H(+) + diphosphate(3-) + AMP + L-isoleucyl-tRNA(Ile) <-> L-isoleucine zwitterion + ATP + tRNA(Ile)  (intracellular)
   Genes: Kole_0011 or MetaCyc_GHRV_11_MONOMER
   KEGG R03656

12. L-Histidine:tRNA(His) ligase (AMP-forming), EC 6.1.1.21
   H(+) + diphosphate(3-) + AMP + L-histidyl-tRNA(His) <-> L-histidine zwitterion + ATP + tRNA(His)  (intracellular)
   Genes: Kole_0376 or MetaCyc_GHRV_392_MONOMER
   KEGG R03655

13. L-Phenylalanine:tRNA(Ala) ligase (AMP-forming), EC 6.1.1.20
   H(+) + diphosphate(3-) + AMP + L-phenylalanyl-tRNA(Phe) <-> ATP + tRNA(Phe) + L-phenylalanine  (intracellular)
   Genes: Kole_2145 or Kole_2146 or MetaCyc_GHRV_2199_MONOMER or MetaCyc_GHRV_2200_MONOMER
   KEGG R03660

14. L-Arginine:tRNA(Arg) ligase (AMP-forming), EC 6.1.1.19
   2 H(+) + diphosphate(3-) + AMP + Arg-tRNA(Arg) <-> ATP + L-argininium(1+) + tRNA(Arg)  (intracellular)
   Genes: Kole_1434 or MetaCyc_GHRV_1467_MONOMER
   KEGG R03646

15. glycine:tRNA(Gly) ligase (AMP-forming), EC 6.1.1.14
   H(+) + diphosphate(3-) + AMP + glycyl-tRNA(Gly) <-> glycine + ATP + tRNA(Gly)  (intracellular)
   Genes: Kole_2108 or Kole_2109 or MetaCyc_GHRV_2162_MONOMER or MetaCyc_GHRV_2163_MONOMER
   KEGG R03654

16. L-Serine:tRNA(Ser) ligase (AMP-forming), EC 6.1.1.11
   H(+) + diphosphate(3-) + AMP + L-seryl-tRNA(Ser) <-> ATP + L-serine + tRNA(Ser)  (intracellular)
   Genes: Kole_0854 or MetaCyc_GHRV_876_MONOMER
   KEGG R03662

17. L-serine:tRNASec ligase (AMP-forming), EC 6.1.1.11
   H(+) + ATP + L-serine + tRNA(Sec) <-> diphosphate(3-) + AMP + L-seryl-tRNA(Sec)  (intracellular)
   Genes: Kole_0854 or MetaCyc_GHRV_876_MONOMER
   KEGG R08218

18. L-Valine:tRNAVal ligase (AMP-forming), EC 6.1.1.9
   H(+) + diphosphate(3-) + AMP + L-valyl-tRNA(Val) <-> L-valine zwitterion + ATP + tRNA(Val)  (intracellular)
   Genes: Kole_1737 or MetaCyc_GHRV_1781_MONOMER
   KEGG R03665

19. L-Alanine:tRNA(Ala) ligase (AMP-forming), EC 6.1.1.7
   H(+) + diphosphate(3-) + AMP + Ala-tRNA(Ala) <-> ATP + L-alanine zwitterion + tRNA(Ala)  (intracellular)
   Genes: Kole_1606 or MetaCyc_GHRV_1643_MONOMER
   KEGG R03038

20. L-Lysine:tRNALys ligase (AMP-forming), EC 6.1.1.6
   H(+) + ATP + L-lysinium(1+) + MNXM95609 <-> diphosphate(3-) + AMP + L-lysyl-tRNA(Lys)  (intracellular)
   Genes: Kole_2033 or MetaCyc_GHRV_2084_MONOMER
   KEGG R03658

21. L-Leucine:tRNA(Leu) ligase (AMP-forming), EC 6.1.1.4
   H(+) + diphosphate(3-) + AMP + Leu-tRNA(Leu) <-> L-leucine zwitterion + ATP + tRNA(Leu)  (intracellular)
   Genes: Kole_0173 or MetaCyc_GHRV_182_MONOMER
   KEGG R03657

22. L-Threonine:tRNA(Thr) ligase (AMP-forming), EC 6.1.1.3
   H(+) + diphosphate(3-) + AMP + L-threonyl-tRNA(Thr) <-> L-threonine zwitterion + ATP + tRNA(Thr)  (intracellular)
   Genes: Kole_2089 or MetaCyc_GHRV_2142_MONOMER
   KEGG R03663

23. L-Tryptophan -tRNA(Trp) ligase (AMP-forming), EC 6.1.1.2
   H(+) + diphosphate(3-) + AMP + L-tryptophyl-tRNA(Trp) <-> ATP + tRNA(Trp) + L-tryptophan zwitterion  (intracellular)
   Genes: Kole_0864 or MetaCyc_GHRV_886_MONOMER
   KEGG R03664

24. L-Tyrosine:tRNA(Tyr) ligase (AMP-forming), EC 6.1.1.1
   H(+) + diphosphate(3-) + AMP + L-tyrosyl-tRNA(Tyr) <-> ATP + L-tyrosine zwitterion + tRNA(Tyr)  (intracellular)
   Genes: Kole_1499 or MetaCyc_GHRV_1535_MONOMER
   KEGG R02918

25. L-proline:tRNA(Pro) ligase (AMP-forming), EC 6.1.1.15
   H(+) + diphosphate(3-) + AMP + L-prolyl-tRNA(Pro) <-> L-proline + ATP + tRNA(Pro)  (intracellular)
   Genes: Kole_1711 or MetaCyc_GHRV_1754_MONOMER
   KEGG R03661

26. L-Glutamate:tRNA(Gln) ligase (AMP-forming), EC 6.1.1.24
   H(+) + ATP + tRNA(Gln) + L-glutamate <-> diphosphate(3-) + AMP + L-glutamyl-tRNA(Glu)  (intracellular)
   Genes: Kole_1714 or MetaCyc_GHRV_1758_MONOMER
   KEGG R03651

Subsystem: Aminoacyl-tRNA biosynthesis